Drug metabolism - other enzymes in Lachnospiraceae bacterium UBA7096 (metagenomic species pangenome msp_0745)
Subsystem of Gut microbiome atlas model msp_0745, a genome-scale metabolic model of Lachnospiraceae bacterium UBA7096 (metagenomic species pangenome msp_0745). It holds 7 reactions.
The model file names no subsystems; reactions are grouped by the subsystem or pathway that their identifiers have in BiGG, VMH, KEGG or MetaCyc, so a group may be only a fragment of its pathway.

1. 5-fluorouridine monophosphate:diphosphate (rxn11759), EC 2.4.2.10
   PRPP + 5-FU → PPi + 5-Fluorouridine monophosphate  (cytosol)

2. ATP:5-fluorouridine 5'-phosphotransferase (rxn11760), EC 2.7.1.48
   ATP + 5-Fluorouridine ⇌ ADP + 5-Fluorouridine monophosphate  (cytosol)

3. 6-thioinosine 5'-monophosphate:diphosphate (rxn11765), EC 2.4.2.8
   PRPP + Mercaptopurine ⇌ PPi + 6-Thioinosine 5'-monophosphate  (cytosol)

4. 6-thioinosine 5'-monophosphate:NAD+ oxidoreductase (rxn11768), EC 1.1.1.205
   H2O + NAD + 6-Thioinosine 5'-monophosphate ⇌ NADH + H+ + 6-Thioxanthine 5'-monophosphate  (cytosol)

5. 6-methylthiopurine 5'-monophosphate ribonucleotide:diphosphate (rxn11766), EC 2.4.2.8
   PRPP + 6-Methylmercaptopurine → PPi + 6-Methylthioinosine-5'-monophosphate  (cytosol)

6. 6-thioguanosine monophosphate:diphosphate (rxn11773), EC 2.4.2.8
   PRPP + Thioguanine ⇌ PPi + 6-Thioguanosine monophosphate  (cytosol)

7. 6-thioxanthine 5'-monophosphate:L-glutamine amido-ligase (rxn11772), EC 6.3.5.2
   PPi + AMP + L-Glutamate + H+ + 6-Thioguanosine monophosphate → H2O + ATP + L-Glutamine + 6-Thioxanthine 5'-monophosphate  (cytosol)